Organism: Bos taurus
Category: Metabolite Pathway / Metabolic
Propagated by homology from SMP0019243

## Reactions among these elements
1. Dihydroxyacetone phosphate + NADH => Glycerol 3-phosphate + NAD; enzyme: Glycerol-3-phosphate dehydrogenase [NAD(+)], cytoplasmic (GPD1)
2. Eicosanoyl-CoA + Glycerol 3-phosphate => Coenzyme A + LysoPA(20:0/0:0); enzyme: Glycerol-3-phosphate acyltransferase (GNPAT)
3. LysoPA(20:0/0:0) + γ-Linolenoyl-CoA => Coenzyme A + PA(20:0/18:3(6Z,9Z,12Z)); enzyme: 1-Acyl-sn-glycerol-3-phosphate acyltransferase
4. PA(20:0/18:3(6Z,9Z,12Z)) + Water => DG(20:0/18:3(6Z,9Z,12Z)/0:0) + Phosphate; enzyme: Phosphatidate phosphatase
5. DG(20:0/18:3(6Z,9Z,12Z)/0:0) + α-Linolenoyl-CoA => TG(20:0/18:3(6Z,9Z,12Z)/18:3(9Z,12Z,15Z)) + Coenzyme A; enzyme: Diacylglycerol O-acyltransferase

## Proteins
Glycerol-3-phosphate dehydrogenase [NAD(+)], cytoplasmic (GPD1, Q5EA88)

## Metabolites
Coenzyme A; DG(20:0/18:3(6Z,9Z,12Z)/0:0); Dihydroxyacetone phosphate; Eicosanoyl-CoA; Glycerol 3-phosphate; Hydrogen Ion; LysoPA(20:0/0:0); NAD; NADH; PA(20:0/18:3(6Z,9Z,12Z)); Phosphate; TG(20:0/18:3(6Z,9Z,12Z)/18:3(9Z,12Z,15Z)); Water; α-Linolenoyl-CoA; γ-Linolenoyl-CoA

## Summary
A triglyceride (TG, triacylglycerol, TAG, or triacylglyceride) is an ester derived from glycerol and three fatty acids. Triglycerides are the main constituents of body fat in humans and other animals, as well as vegetable fat. They are also present in the blood to enable the bidirectional transference of adipose fat and blood glucose from the liver, and are a major component of human skin oils. (Wikipedia) De novo biosynthesis of triglycerides is also known as the phosphatidic acid pathway, and it is mainly associated with the liver and adipose tissue. All membrane-localized enzymes are coloured dark green in the image. First, dihydroxyacetone phosphate (or glycerone phosphate) from glycolysis is used by the cytosolic enzyme glycerol-3-phosphate dehydrogenase [NAD(+)] to synthesize sn-glycerol 3-phosphate. Second, the mitochondrial outer membrane enzyme glycerol-3-phosphate acyltransferase esterifies an acyl-group to the sn-1 position of sn-glycerol 3-phosphate to form 1-acyl-sn-glycerol 3-phosphate (lysophosphatidic acid or LPA). The next three steps are localized to the endoplasmic reticulum membrane. The enzyme 1-acyl-sn-glycerol-3-phosphate acyltransferase converts LPA into phosphatidic acid (1,2-diacyl-sn-glycerol 3-phosphate) by esterifying an acyl-group to the sn-2 position of the glycerol backbone. Next, magnesium-dependent phosphatidate phosphatase catalyzes the conversion of phosphatidic acid into diacylglycerol. Last, the enzyme diacylglycerol O-acyltransferase synthesizes triacylglycerol from diacylglycerol and a fatty acyl-CoA.

## References
PMID 16305752, PMID 16276094, PMID 11860120, PMID 19393038, PMID 11827942, PMID 12077321

Pathway: De Novo Triacylglycerol Biosynthesis TG(20:0/18:3(6Z,9Z,12Z)/18:3(9Z,12Z,15Z)) (SMP0152871, PW154540)